# De Novo Triacylglycerol Biosynthesis TG(20:0/10:0/14:0) (SMP0100989, PW102029)

Organism: Mus musculus
Category: Metabolic

## Summary
A triglyceride (TG, triacylglycerol, TAG, or triacylglyceride) is an ester derived from glycerol and three fatty acids. Triglycerides are the main constituents of body fat in humans and other animals, as well as vegetable fat. They are also present in the blood to enable the bidirectional transference of adipose fat and blood glucose from the liver, and are a major component of human skin oils (Wikipedia). De novo biosynthesis of triglycerides is also known as the phosphatidic acid pathway, and it is mainly associated with the liver and adipose tissue. All membrane-localized enzymes are coloured dark green in the image. First, dihydroxyacetone phosphate (or glycerone phosphate) from glycolysis is used by the cytosolic enzyme glycerol-3-phosphate dehydrogenase [NAD(+)] to synthesize sn-glycerol 3-phosphate. Second, the mitochondrial outer membrane enzyme glycerol-3-phosphate acyltransferase esterifies an acyl-group to the sn-1 position of sn-glycerol 3-phosphate to form 1-acyl-sn-glycerol 3-phosphate (lysophosphatidic acid or LPA). The next three steps are localized to the endoplasmic reticulum membrane. The enzyme 1-acyl-sn-glycerol-3-phosphate acyltransferase converts LPA into phosphatidic acid (1,2-diacyl-sn-glycerol 3-phosphate) by esterifying an acyl-group to the sn-2 position of the glycerol backbone. Next, magnesium-dependent phosphatidate phosphatase catalyzes the conversion of phosphatidic acid into diacylglycerol. Last, the enzyme diacylglycerol O-acyltransferase synthesizes triacylglycerol from diacylglycerol and a fatty acyl-CoA.

## Proteins
Diacylglycerol O-acyltransferase 1 (Dgat1, Q9Z2A7); Glycerol-3-phosphate acyltransferase 1, mitochondrial (Gpam, Q61586); Phosphatidate phosphatase LPIN1 (Lpin1, Q91ZP3); 1-acyl-sn-glycerol-3-phosphate acyltransferase beta (Agpat2, Q8K3K7); Glycerol-3-phosphate dehydrogenase [NAD(+)], cytoplasmic (Gpd1, P13707)

## Metabolites
Coenzyme A; DG(20:0/10:0/0:0); Decanoyl-CoA; Dihydroxyacetone phosphate; Eicosanoyl-CoA; Glycerol 3-phosphate; Hydrogen Ion; LPA(20:0/0:0); NAD; NADH; PA(20:0/10:0); Phosphate; TG(20:0/10:0/14:0); Tetradecanoyl-CoA; Water

## Reactions
1. NADH + Dihydroxyacetone phosphate + Hydrogen Ion => NAD + Glycerol 3-phosphate; enzyme: Glycerol-3-phosphate dehydrogenase [NAD(+)], cytoplasmic (Gpd1)
2. Eicosanoyl-CoA + Glycerol 3-phosphate => Coenzyme A + LPA(20:0/0:0); enzyme: Glycerol-3-phosphate acyltransferase 1, mitochondrial (Gpam)
3. Transport: LPA(20:0/0:0) [Mitochondrial Outer Membrane] => LPA(20:0/0:0) [Endoplasmic Reticulum Membrane]
4. LPA(20:0/0:0) + Decanoyl-CoA => Coenzyme A + PA(20:0/10:0); enzyme: 1-acyl-sn-glycerol-3-phosphate acyltransferase beta (Agpat2)
5. Water + PA(20:0/10:0) => DG(20:0/10:0/0:0) + Phosphate; enzyme: Phosphatidate phosphatase LPIN1 (Lpin1)
6. DG(20:0/10:0/0:0) + Tetradecanoyl-CoA => Coenzyme A + TG(20:0/10:0/14:0); enzyme: Diacylglycerol O-acyltransferase 1 (Dgat1)

## Linked pathways
Glycolysis via Dihydroxyacetone phosphate